# Base excision repair - Rhodococcus sp. 2G
KEGG pathway rhzg03410
Organism: Rhodococcus sp. 2G (Prokaryotes > Bacteria > Actinomycetota > Rhodococcus)
The steps and any description are KEGG's general ones. This genome's genes are matched to them by orthology.
Only part of this genome's gene assignments is listed here.
Class: Genetic Information Processing > Replication and repair

Base excision repair (BER) is the predominant DNA damage repair pathway for the processing of small base lesions, derived from oxidation and alkylation damages. BER is normally defined as DNA repair initiated by lesion-specific DNA glycosylases and completed by either of the two sub-pathways: short-patch BER where only one nucleotide is replaced and long-patch BER where 2-13 nucleotides are replaced. Each sub-pathway of BER relies on the formation of protein complexes that assemble at the site of the DNA lesion and facilitate repair in a coordinated fashion. This process of complex formation appears to provide an increase in specificity and efficiency to the BER pathway, thereby facilitating the maintenance of genome integrity by preventing the accumulation of highly toxic repair intermediates.

## Genes
  BO226_21540: 3-methyladenine DNA glycosylase 2 [K01247; EC 3.2.2.21]
  BO226_11910: DNA ligase (NAD(+)) LigA [K01972; EC 6.5.1.2]
  BO226_05425: uracil-DNA glycosylase [K03648; EC 3.2.2.27]
